Reactions with no subsystem in an organism or community that the file does not name (part 2 of 2)
Subsystem of iCZ870_MM (zhangxinyuya/ecCZ870), a genome-scale metabolic model of an organism or community that the file does not name. It holds 239 reactions and 223 genes.

reaction | equation | compartment | EC | gene rule | PMID
alpha-D-Glucose-1-phosphate:alpha-D-glucose-1-phosphate 4-alpha-D-glucosyltransferase (dephosphorylating) | 2 Phosphate + Maltose => H2O + 2 Glucose-1-phosphate | cytosol | 2.4.1.139 | - | -
biomass module | Glucose-1-phosphate + H+ + UTP => PPi + UDP-galactose | cytosol | - | - | -
1,4-alpha-glucan-branching enzyme | Phosphate + Glycogen <=> Glucose-1-phosphate + glycogen(n-1) | cytosol | - | CEY17_RS06735 or malP | -
ATP:anthranilate N-adenylyltransferase | ATP + Anthranilate <=> PPi + H+ + N-Adenylylanthranilate | cytosol | 2.7.7.55 | CEY17_RS10100 | -
Malonyl-CoA:anthranilate N-malonyltransferase | Malonyl-CoA + Anthranilate => CoA + N-Malonylanthranilate | cytosol | 2.3.1.113 | dapD or CEY17_RS06075 | -
Cystathionine L-homocysteine-lyase (deaminating) | H2O + Cystathionine => NH3 + Pyruvate + Homocysteine | cytosol | 4.4.1.8 | CEY17_RS11335 | -
pyruvic (cytochrome b1) dehydrogenase | H2O + Pyruvate + Menaquinone 8 => CO2 + Acetate + Menaquinol 8 | cytosol | - | CEY17_RS13335 | -
FADH2 dehydrogenase | FADH2 + Menaquinone 8 <=> Menaquinol 8 + FAD | cytosol | - | CEY17_RS15665 or CEY17_RS00360 | -
side reaction of cystathionine-γ-synthase | O-Acetyl-L-homoserine + Homocysteine => (2S,2'S)-4,4'-sulfanediylbis(2-azaniumylbutanoate) + Acetate + H+ | cytosol | - | CEY17_RS12390 | -
side reaction of cystathionine-β-lyase | (2S,2'S)-4,4'-sulfanediylbis(2-azaniumylbutanoate) + H2O => NH3 + 2-Oxobutyrate + Homocysteine | cytosol | - | CEY17_RS11335 | -
(R)-Mevalonate:NAD+ oxidoreductase | NADH + H+ + Mevaldate => NAD + Mevalonic acid | cytosol | 1.1.1.32 | adhP | -
N-D-ribosylpurine ribohydrolase | H2O + Nebularine <=> D-Ribose + Purine | cytosol | 3.2.2.1 | CEY17_RS14465 | -
D-ribose aldose-ketose-isomerase | D-Ribose <=> D-Ribulose | cytosol | 5.3.1.20 | CEY17_RS11900 | -
ATP:erythritol 4-phosphotransferase | ATP + Phycite <=> ADP + D-Erythritol 4-phosphate + H+ | cytosol | 2.7.1.27 | glpK | -
5beta-Cholestan-3-one:NADP+ 4,5-oxidoreductase | NADP + Coprostan-3-one <=> NADPH + H+ + Cholestenone | cytosol | 1.3.1.3 | CEY17_RS15880 | -
1-Octanol:NAD+ oxidoreductase | NAD + 1-Octanol <=> NADH + H+ + 1-Octanal | cytosol | 1.1.1.73 | adhP | -
2-Propyn-1-al:NAD+ oxidoreductase | H2O + NAD + 2-Propyn-1-al => NADH + 2 H+ + Propynoate | cytosol | 1.2.1.3 | CEY17_RS03050 or CEY17_RS13620 | -
(S,S)-Butane-2,3-diol:NAD+ oxidoreductase | NAD + (S,S)-2,3-Butanediol <=> NADH + H+ + (S)-Acetoin | cytosol | - | CEY17_RS13645 | -
rxn02687 | NAD + (R)-Mandelate <=> NADH + H+ + Benzoylformate | cytosol | 1.1.1.379 | - | -
ATP:sedoheptulose 1-phosphotransferase | ATP + Volemulose <=> ADP + Sedoheptulose 1-phosphate + H+ | cytosol | 2.7.1.3 | coaA | -
S-Methyl-3-phospho-1-thio-D-glycerate phosphohydrolase | H2O + S-Methyl-3-phospho-1-thio-D-glycerate <=> Phosphate + S-Methyl-1-thio-D-glycerate | cytosol | 3.1.3.14 | CEY17_RS10980 | -
rxn03282 | NAD + 5beta-Cholestane-3alpha,7alpha,26-triol <=> NADH + H+ + 3alpha,7alpha-Dihydroxy-5beta-cholestan-26-al | cytosol | 1.1.1.1 | adhP or fudC | -
3alpha,7alpha-Dihydroxy-5beta-cholestan-26-al:NAD+ oxidoreductase | H2O + NAD + 3alpha,7alpha-Dihydroxy-5beta-cholestan-26-al => NADH + 2 H+ + 3alpha,7alpha-Dihydroxy-5beta-cholestanate | cytosol | 1.2.1.3 | CEY17_RS03050 or CEY17_RS13620 | -
Biuret amidohydrolase | H2O + H+ + Biuret => CO2 + NH3 + Urea | cytosol | 3.5.1.84 | def or CEY17_RS13980 | -
ATP:5-dehydro-2-deoxy-D-gluconate 6-phosphotransferase | ATP + DKH => ADP + H+ + DKHP | cytosol | - | iolC and iolB | -
rxn04132 | H2O + 5-Hydroxyisourate => CO2 + (R)-Allantoin | cytosol | - | - | -
NADH:oxygen oxidoreductase | NADH + O2 + H+ => NAD + H2O2 | cytosol | 1.6.3.1 | CEY17_RS01935 | -
benzoate,NADH:oxygen oxidoreductase (1,2-hydroxylating),1.14.12.10 | NADH + O2 + H+ + Benzoate => NAD + 1,2-Dihydroxycyclohexa-3,5-diene-1-carboxylate | cytosol | 1.14.12.10 | benA and benB and benC | -
5'-ribonucleotide phosphohydrolase | H2O + 5'-Ribonucleotide => Phosphate + Ribonucleoside | cytosol | 3.1.3.31 | CEY17_RS01900 | -
FACOAL140(ISO) | ATP + CoA + fa1 => PPi + AMP + fa1coa | cytosol | 6.2.1.3 | CEY17_RS01670 or CEY17_RS11270 or CEY17_RS02280 | -
FACOAL150(anteiso) | ATP + CoA + fa4 => PPi + AMP + fa4coa | cytosol | 6.2.1.3 | CEY17_RS11270 or CEY17_RS01670 or CEY17_RS02280 | -
FACOAL150(ISO) | ATP + CoA + fa3 => PPi + AMP + fa3coa | cytosol | 6.2.1.3 | CEY17_RS01670 or CEY17_RS11270 or CEY17_RS02280 | -
FACOAL160(ISO) | ATP + CoA + fa6 => PPi + AMP + fa6coa | cytosol | 6.2.1.3 | CEY17_RS02280 or CEY17_RS11270 or CEY17_RS01670 | -
FACOAL170(anteiso) | ATP + CoA + fa12 => PPi + AMP + fa12coa | cytosol | 6.2.1.3 | CEY17_RS02280 or CEY17_RS11270 or CEY17_RS01670 | -
FACOAL170(ISO) | ATP + CoA + fa11 => PPi + AMP + fa11coa | cytosol | 6.2.1.3 | CEY17_RS11270 or CEY17_RS01670 or CEY17_RS02280 | -
ATP:nucleoside-phosphate phosphotransferase | ATP + Nucleoside phosphate <=> ADP + NDP | cytosol | 2.7.4.4 | gmk | -
NDP-glucose:3-phospho-D-glycerate 2-alpha-D-glucosyltransferase | 3-Phosphoglycerate + NDP-glucose <=> NDP + (2R)-2-(alpha-D-Glucopyranosyloxy)-3-(phosphonooxy)propanoate | cytosol | 2.4.1.266 | CEY17_RS06095 | -
Acyl phosphate phosphohydrolase | H2O + Acyl phosphate => Phosphate + Carboxylic acid + H+ | cytosol | 3.6.1.7 | CEY17_RS10140 | -
3-Acylpyruvate acylhydrolase | H2O + 3-Acylpyruvate => Pyruvate + Carboxylic acid + H+ | cytosol | 3.7.1.5 | CEY17_RS15710 | -
Secondary_alcohol:NAD+ oxidoreductase | NAD + Secondary alcohol <=> NADH + H+ + Ketone | cytosol | 1.1.1.1 | adhP or fudC | -
phosphate-monoester phosphohydrolase | H2O + Phosphate monoester => Phosphate + Alcohol + H+ | cytosol | 3.1.3.1 | CEY17_RS11105 or CEY17_RS12445 | -
2-Oxoaldehyde:NAD+ 2-oxidoreductase | H2O + NAD + 2-Oxoaldehyde <=> NADH + 2 H+ + 2-Oxo acid | cytosol | 1.2.1.23 | CEY17_RS02545 | -
Stearoyl-CoA:malonyl-CoA C-acyltransferase (decarboxylating, oxoacyl- and enoyl-reducing) | 2 NADH + 3 H+ + Malonyl-CoA + strcoa => H2O + 2 NAD + CoA + CO2 + Icosanoyl-CoA | cytosol | 2.3.1.119 | CEY17_RS14680 | -
Stearoyl-CoA:malonyl-CoA C-acyltransferase (decarboxylating, oxoacyl- and enoyl-reducing) | 2 NADPH + 3 H+ + Malonyl-CoA + strcoa => H2O + 2 NADP + CoA + CO2 + Icosanoyl-CoA | cytosol | 2.3.1.119 | CEY17_RS14680 | -
Protein-tyrosine-phosphate phosphohydrolase | H2O + Protein tyrosine phosphate => Phosphate + Protein tyrosine | cytosol | 3.1.3.48 | CEY17_RS10985 | -
ATP:protein-L-histidine N(pi)-phosphotransferase | ATP + Protein histidine <=> ADP + H+ + Protein N-pros-phosphohistidine | cytosol | 2.7.13.1 | CEY17_RS14055 | -
S-Adenosyl-L-methionine:tRNA-uridine 3-(3-amino-3-carboxypropyl)transferase | S-Adenosyl-L-methionine + tRNA uridine <=> H+ + 5-Methylthioadenosine + tRNA 3-(3-amino-3-carboxypropyl)-uridine | cytosol | 2.5.1.25 | CEY17_RS03470 or idsA | -
S-Adenosyl-L-methionine:unsaturated-phospholipid methyltransferase (methenylating) | S-Adenosyl-L-methionine + Phospholipid olefinic fatty acid <=> S-Adenosyl-homocysteine + H+ + Phospholipid methylene fatty acid | cytosol | 2.1.1.16 | CEY17_RS02665 | -
S-Adenosyl-L-methionine:unsaturated-phospholipid methyltransferase (cyclizing) | S-Adenosyl-L-methionine + Phospholipid olefinic fatty acid => S-Adenosyl-homocysteine + H+ + Phospholipid cyclopropane fatty acid | cytosol | 2.1.1.79 | CEY17_RS03205 or CEY17_RS07870 | -
NADH:(quinone-acceptor) oxidoreductase | NADH + H+ + Vitamin K => NAD + Reduced Vitamin K | cytosol | 1.6.5.2 | CEY17_RS03775 or CEY17_RS07390 | -
Deoxylimonate A-ring-lactonohydrolase | H2O + Deoxylimonate <=> H+ + Deoxylimononic acid D-ring-lactone | cytosol | 3.1.1.46 | CEY17_RS09515 or CEY17_RS13120 | -
protein-dithiol:NADP+ oxidoreductase | NADP + Protein dithiol <=> NADPH + H+ + Protein disulfide | cytosol | 1.8.1.8 | - | -
S-(2-Hydroxyacyl)glutathione hydrolase | H2O + S-(2-Hydroxyacyl)glutathione => GSH + H+ + 2-Hydroxy carboxylate | cytosol | 3.1.2.6 | CEY17_RS00390 or CEY17_RS07075 or CEY17_RS08795 | -
Aminoacyl-tRNA aminoacylhydrolase | H2O + N-Substituted aminoacyl-tRNA <=> H+ + tRNA + N-Substituted amino acid | cytosol | 3.1.1.29 | pth or pth | -
Biotin:apo-[acetyl-CoA:carbondioxide ligase (ADP-forming)] ligase (AMP-forming) | ATP + BIOT + Apo-[acetyl-CoA carboxylase] => PPi + AMP + 2 H+ + Holo-[acetyl-CoA carboxylase] | cytosol | 6.3.4.15 | CEY17_RS03880 | -
UTP:[protein-PII] uridylyltransferase | UTP + [Protein-PII] => PPi + H+ + Uridylyl-[protein-PII] | cytosol | 2.7.7.59 | CEY17_RS10100 | -
Formyl-L-methionyl peptide amidohydrolase | H2O + Formyl-L-methionyl peptide <=> Formate + Methionyl peptide | cytosol | 3.5.1.88 | def or CEY17_RS13980 | -
Formyl-L-methionyl peptide amidohydrolase | H2O + (2S)-2-(formylamino)-4-(methylthio)butanoyl <=> Formate + (2S)-2-ammonio-4-(methylsulfanyl)butanoyl | cytosol | 3.5.1.88 | def or CEY17_RS13980 | -
trans-ferulate:CoASH ligase (ATP-hydrolysing),6.2.1.34 | ATP + CoA + Ferulate => Feruloyl-CoA + AMP + PPi | cytosol | 6.2.1.34 | CEY17_RS02280 | -
rxn07056 | H2O + Amide => NH3 + Carboxylic acid | cytosol | 3.5.1.1 | CEY17_RS00570 and CEY17_RS00575 and ureC and pdxT and CEY17_RS09325 and CEY17_RS10510 and CEY17_RS12610 and CEY17_RS12645 and purQ | -
NADH:quinone oxidoreductase | NADH + H+ + Chinone => NAD + Quinol | cytosol | 1.6.5.2 | CEY17_RS03775 or CEY17_RS07390 or CEY17_RS07865 | -
L-Lactate dehydrogenase (menaquinone) | L-Lactate + Menaquinone 8 => Pyruvate + Menaquinol 8 | cytosol | 1.1.2.3 | CEY17_RS14835 or lldD | -
Phosphonate hydrogenase (periplasm) | H2O + Phosphonate <=> Phosphate + H+ + H2 | cytosol | - | - | -
carbon monoxide dehydrogenase complex | H2O + CO <=> CO2 + H+ + H2 | cytosol | 1.2.99.- | - | -
Maltodextrin glucosidase (dextrin) | 5 H2O + Dextrin <=> 6 D-Glucose | cytosol | - | - | -
isotetradecanoyl-phosphatidate cytidylyltransferase | CTP + 1,2-diisotetradecanoyl-sn-glycerol 3-phosphate <=> PPi + H+ + CDP-1,2-diisotetradecanoylglycerol | cytosol | 2.7.7.41 | CEY17_RS09600 | -
isopentadecanoyl-phosphatidate cytidylyltransferase | CTP + 1,2-diisopentadecanoyl-sn-glycerol 3-phosphate <=> PPi + H+ + CDP-1,2-diisopentadecanoylglycerol | cytosol | 2.7.7.41 | CEY17_RS09600 | -
anteisopentadecanoyl-phosphatidate cytidylyltransferase | CTP + 1,2-dianteisopentadecanoyl-sn-glycerol 3-phosphate <=> PPi + H+ + CDP-1,2-dianteisopentadecanoylglycerol | cytosol | 2.7.7.41 | CEY17_RS09600 | -
isohexadecanoyl-phosphatidate cytidylyltransferase | CTP + 1,2-diisohexadecanoyl-sn-glycerol 3-phosphate <=> PPi + H+ + CDP-1,2-diisohexadecanoylglycerol | cytosol | 2.7.7.41 | CEY17_RS09600 | -
S-Adenosyl-L-methionine:tRNA (guanine-N7-)-methyltransferase | S-Adenosyl-L-methionine + tRNA guanine => S-Adenosyl-homocysteine + tRNA containing N7-methylguanine | cytosol | 2.1.1.33 | trmB | -
Dolichyl-phosphate-D-mannose:protein O-D-mannosyltransferase | Protein serine + Dolichyl phosphate D-mannose <=> H+ + Dolichyl phosphate + O-D-Mannosylprotein | cytosol | 2.4.1.109 | CEY17_RS04830 | -
Methyltransferase | S-Adenosyl-L-methionine + Tetrahydropteroyltri-L-glutamate => S-Adenosyl-homocysteine + H+ + 5-Methyltetrahydropteroyltri-L-glutamate | cytosol | 2.1.1.- | metE or metH | -
4-Cresol,NADPH:oxogen oxidoreductase (2-hydroxylating) | NADPH + O2 + H+ + p-Cresol => H2O + NADP + 4-Methylcatechol | cytosol | 1.14.13.7 | CEY17_RS13710 | -
2-octaprenyl-6-methoxyphenol hydroxylase | O2 + 2-Octaprenyl-6-methoxyphenol => H2O + 2-Octaprenyl-6-methoxy-1,4-benzoquinone | cytosol | - | - | -
4-hydroxy-benzyl-alcohol dehydrogenase（https://doi.org/10.1016/j.jbiotec.2014.01.017） | NAD + 4-Hydroxy-benzylalcohol <=> NADH + H+ + p-Hydroxybenzaldehyde | cytosol | - | CEY17_RS03070 | -
caffeoyl-coa lyase(10.1007/s00253-015-7165-1) | H2O + H+ + Caffeoyl-CoA <=> 3,4-dihydroxyphenyl-beta-hydroxypropionyl-coa | cytosol | - | CEY17_RS01695 | -
3,4-dihydroxyphenyl-beta-hydroxypropionyl-coa lyase(10.1007/s00253-015-7165-1) | 3,4-dihydroxyphenyl-beta-hydroxypropionyl-coa <=> Acetyl-CoA + Protocatechuatealdehyde | cytosol | - | CEY17_RS01680 and CEY17_RS01690 | -
biomass module | 0.12386 Acetyl-CoA + 0.099086 S-Adenosyl-L-methionine + 0.000887 BIOT + 0.099086 Chorismate + 0.074314 CoA + 0.013872 Malonyl-CoA + 0.79269 NAD + 0.019817 NADH + 0.049543 NADP + 0.14863 NADPH + 0.099086 Pyridoxal phosphate + 0.043598 Succinyl-CoA + 0.024558 Bactoprenyl diphosphate => soluble_pool | cytosol | - | - | -
Acetyl-CoA:maltose O-acetyltransferase | Acetyl-CoA + Maltose => CoA + Acetyl-maltose | cytosol | 2.3.1.79 | CEY17_RS00860 | -
Acetyl-CoA:chloramphenicol O3-acetyltransferase | Acetyl-CoA + Chloramphenicol <=> CoA + Chloramphenicol 3-acetate | cytosol | 2.3.1.28 | CEY17_RS04570 | -
Acetyl-CoA:ribosomal-protein-L-alanine N-acetyltransferase | Acetyl-CoA + Ribosomal-protein L-alanine => CoA + H+ + Ribosomal-protein N-acetyl-L-alanine | cytosol | 2.3.1.128 | rimI | -
Acetyl-CoA:maltose O-acetyltransferase | Acetyl-CoA + alpha-Maltose => CoA + Acetyl-maltose | cytosol | 2.3.1.79 | CEY17_RS00860 | -
CoA Transferase, CTF | Acetyl-CoA + Succinate => Succinyl-CoA + Acetate | cytosol | - | CEY17_RS13130 | -
protocatechualdehyde dehydrogenase(10.1007/s00253-015-7165-1) | H2O + NAD + Protocatechuatealdehyde <=> NADH + Protocatechuate | cytosol | - | CEY17_RS01685 | -
methionyl aminopeptidase | H2O + gly-pro-L => Glycine + L-Proline | cytosol | - | map or map or CEY17_RS10820 or CEY17_RS08660 or pepN or CEY17_RS01955 | -
aminopeptidase | H2O + Ala-Leu => L-Alanine + L-Leucine | cytosol | 3.4.13.18 | map or map or CEY17_RS10820 or CEY17_RS08660 or CEY17_RS01955 or pepN | -
(3R)-3-Hydroxypalmitoyl-[acyl-carrier-protein] hydro-lyase | 2 H+ + R-3-hydroxypalmitoyl-acyl-carrierprotein- <=> H2O + Hexadecenoyl-ACP | cytosol | - | - | -
sn-glycerol-1-phosphate phosphohydrolase | H2O + DL-Glyceryl 1-phosphate => Phosphate + Glycerol | cytosol | 3.1.3.21 | CEY17_RS07590 | -
11beta,21-dihydroxy-5beta-pregnane-3,20-dione:NADP+4,5-oxidoreductase | NADP + 5beta-Pregnane-11beta,21-diol-3,20-dione <=> NADPH + H+ + Corticosterone | cytosol | 1.3.1.3 | CEY17_RS15880 | -
alpha-D-Glucose-1-phosphate:alpha-D-glucose-1-phosphate 4-alpha-D-glucosyltransferase (dephosphorylating) | 2 Phosphate + alpha-Maltose => H2O + 2 Glucose-1-phosphate | cytosol | 2.4.1.139 | - | -
R06185 | Phosphate + Dextrin => Glucose-1-phosphate + Amylose | cytosol | 2.4.1.1 | malP | -
CTP:tRNA cytidylyltransferase | CTP + tRNA with a 3' cytidine => PPi + H+ + tRNA with a 3' CC | cytosol | 2.7.7.72 | CEY17_RS16025 | -
ATP:tRNA adenylyltransferase | ATP + tRNA with a 3' CC => PPi + H+ + tRNA with a 3' CCA end | cytosol | 2.7.7.72 | CEY17_RS16025 | -
UDP-N-acetyl-D-glucosamine:1D-myo-inositol 3-phosphate alpha-D-glycosyltransferase | UDP-N-acetylglucosamine + Inositol 3-phosphate <=> UDP + (1R,2S,3S,4R,5R,6S)-3-[(2-acetamido-2-deoxy-alpha-D-glucopyranosyl)oxy]-2,4,5,6-tetrahydroxycyclohexyl phosphate | cytosol | 2.4.1.250 | mshA | -
fluoroacetyl-CoA hydrolase | H2O + Fluoroacetyl-CoA => CoA + H+ + HFA | cytosol | 3.1.2.29 | CEY17_RS02595 | -
reduced coenzyme F420:NADP+ oxidoreductase | NADP + Reduced coenzyme F420 <=> NADPH + 2 H+ + Coenzyme F420 | cytosol | 1.5.1.40 | CEY17_RS06830 or CEY17_RS14500 | -
RXN-11000 | ATP + 3 3-[(5-aminopentyl)hydroxycarbamoyl] propanoate => H2O + ADP + Phosphate + H+ + deferrioxamine G | cytosol | - | - | -
propionyl-coA synthase | ATP + NADPH + CoA + Hydracrylic acid => H2O + NADP + PPi + AMP + Propionyl-CoA | cytosol | - | - | -
RXN0-2945 | O2 + 4 H+ + 4 COPPER (I) ION => 2 H2O + 4 Cu2+ | cytosol | 1.16.3.- | - | -
biomass module | 0.54282 Ca2+ + 0.54282 Cl- + 0.002624 Co2+ + 0.073913 Cu2+ + 0.70023 Fe2+ + 0.81422 fe3 + 20.3556 K+ + 0.90469 Mg + 0.072104 Mn2+ + 0.033655 Ni2+ + 0.45235 Sulfate + 0.035554 Zn2+ => ions | cytosol | - | - | -
Glycolate Oxidase | 0.5 O2 + Glycolate => H2O + Glyoxalate | cytosol | 1.1.3.15 | - | -
Sulfite Oxidase | 0.5 O2 + Sulfite => Sulfate + H+ | cytosol | 1.8.3.1 | - | -
4-hydroxy-3-methylbut-2-enyl diphosphate reductase | NADPH + (E)-4-hydroxy-3-methylbut 2-en-1-yl diphosphate => H2O + NADP + H+ + Isopentenyldiphosphate | cytosol | 1.17.1.2 | - | -
(E)-octaprenyl-diphosphate:isopentenyl-diphosphate octaprenyltranstransferase | Isopentenyldiphosphate + Farnesylfarnesylgeraniol => PPi + H+ + Solanesyl diphosphate | cytosol | 2.5.1.- | CEY17_RS02675 | -
rxn12008 | Isopentenyldiphosphate + all-trans-Heptaprenyl diphosphate => PPi + H+ + Farnesylfarnesylgeraniol | cytosol | 2.1.1.64 | CEY17_RS02675 | -
hisF(10.1111/1751-7915.12055) | NH3 + phosphoribulosylformimino-AICAR-phosphate => H2O + H+ + D-erythro-imidazol-glycerol-phosphate + AICAR | cytosol | - | hisF | -
FAD:NAD+ oxidoreductase(https://doi.org/10.1016/j.ymben.2016.07.009) | NADH + FAD + H+ => NAD + FADH2 | cytosol | - | CEY17_RS14850 or CEY17_RS05670 | -
FAD:NADP+ oxidoreductase(https://doi.org/10.1016/j.ymben.2016.07.009) | NADPH + FAD + H+ => NADP + FADH2 | cytosol | - | CEY17_RS14850 or CEY17_RS05670 | -
FADH2 to FAD(https://doi.org/10.1016/j.ymben.2016.07.009) | FADH2 + O2 => FAD + H2O2 | cytosol | - | CEY17_RS14850 or CEY17_RS05670 | -
FMNH2 to FMN(https://doi.org/10.1016/j.ymben.2016.07.009) | FMNH2 + O2 => FMN + H2O2 | cytosol | - | CEY17_RS14850 or CEY17_RS05670 | -
D-Lactate dehydrogenase (menaquinone) | D-Lactate + Menaquinone 8 => Pyruvate + Menaquinol 8 | cytosol | 1.1.2.3 | CEY17_RS14880 or dld | -
reduced-riboflavin to riboflavin(https://doi.org/10.1016/j.ymben.2016.07.009) | 2 Reduced riboflavin + 3 O2 => 2 Riboflavin + 3 H2O2 | cytosol | - | CEY17_RS14850 | -
S-(hydroxymethyl)mycothiol:NAD+ oxidoreductase(doi: 10.1128/AEM.02705-13) | H2O + NAD + (1S,2R,3R,4S,5S,6R)-2,3,4,5,6-pentahydroxycyclohexyl 2-{[N-acetyl-S-(hydroxymethyl)-L-cysteinyl]amino}-2-deoxy-alpha-D-glucopyranoside => NADH + Formate + 2 H+ + Mycothiol | cytosol | - | - | -
formaldehyde:NAD+ oxidoreductase (mycothiol-formylating) | NAD + Formaldehyde + Mycothiol => NADH + H+ + S-Formylmycothiol | cytosol | 1.2.1.- | - | -
Synthesis of spa1(https://doi.org/10.1038/s41589-023-01489-x) | 99 L-Alanyl-tRNA + 41 L-Arginyl-tRNA + 54 Asn-tRNA(Asn) + 87 L-Aspartyl-tRNA(Asp) + 14 L-Cysteinyl-tRNA(Cys) + 45 Gln-tRNA(Gln) + 80 L-Glutamyl-tRNA-Glu + 115 Glycyl-tRNA(Gly) + 7 L-Histidyl-tRNA(His) + 42 L-Isoleucyl-tRNA(Ile) + 75 L-Leucyl-tRNA + 32 L-Lysyl-tRNA + 8 L-Methionyl-tRNA + 37 L-Phenylalanyl-tRNA(Phe) + 47 L-Prolyl-tRNA(Pro) + 93 L-Seryl-tRNA(Ser) + 102 L-Threonyl-tRNA(Thr) + 20 L-Tryptophanyl-tRNA(Trp) + 28 L-Tyrosyl-tRNA(Tyr) + 85 L-Valyl-tRNA(Val) + 2222 ADP => Spa1 + 99 tRNA(Ala) + 41 tRNA(Arg) + 54 tRNA(Asn) + 87 tRNA(Asp) + 14 tRNA(Cys) + 45 tRNA(Gln) + 80 tRNA-Glu + 115 tRNA(Gly) + 7 tRNA(His) + 42 tRNA(Ile) + 75 tRNA(Leu) + 32 tRNA(Lys) + 8 tRNA(Met) + 37 tRNA(Phe) + 47 tRNA(Pro) + 93 tRNA(Ser) + 102 tRNA(Thr) + 20 tRNA(Trp) + 28 tRNA(Tyr) + 85 tRNA(Val) + 2222 GDP + 2222 Phosphate | cytosol | - | CEY17_RS01465_protein | -
covalently linked pili (CLP) biosynthetic(https://doi.org/10.1038/s41589-023-01489-x) | Spa1 + 250 Spa2 + Spa3 => CLP | cytosol | - | CEY17_RS01475 and CEY17_RS01480 | -
Synthesis of spa2(https://doi.org/10.1038/s41589-023-01489-x) | 53 L-Alanyl-tRNA + 10 L-Arginyl-tRNA + 30 Asn-tRNA(Asn) + 30 L-Aspartyl-tRNA(Asp) + 4 L-Cysteinyl-tRNA(Cys) + 18 Gln-tRNA(Gln) + 30 L-Glutamyl-tRNA-Glu + 59 Glycyl-tRNA(Gly) + 5 L-Histidyl-tRNA(His) + 18 L-Isoleucyl-tRNA(Ile) + 34 L-Leucyl-tRNA + 17 L-Lysyl-tRNA + 6 L-Methionyl-tRNA + 10 L-Phenylalanyl-tRNA(Phe) + 32 L-Prolyl-tRNA(Pro) + 27 L-Seryl-tRNA(Ser) + 54 L-Threonyl-tRNA(Thr) + 9 L-Tryptophanyl-tRNA(Trp) + 16 L-Tyrosyl-tRNA(Tyr) + 47 L-Valyl-tRNA(Val) + 1018 ADP => Spa2 + 53 tRNA(Ala) + 10 tRNA(Arg) + 30 tRNA(Asn) + 30 tRNA(Asp) + 4 tRNA(Cys) + 18 tRNA(Gln) + 30 tRNA-Glu + 59 tRNA(Gly) + 5 tRNA(His) + 18 tRNA(Ile) + 34 tRNA(Leu) + 17 tRNA(Lys) + 6 tRNA(Met) + 10 tRNA(Phe) + 32 tRNA(Pro) + 27 tRNA(Ser) + 54 tRNA(Thr) + 9 tRNA(Trp) + 16 tRNA(Tyr) + 47 tRNA(Val) + 1018 GDP + 1018 Phosphate | cytosol | - | CEY17_RS01470_protein | -
Synthesis of spa3(https://doi.org/10.1038/s41589-023-01489-x) | 21 L-Alanyl-tRNA + 10 L-Arginyl-tRNA + 11 Asn-tRNA(Asn) + 14 L-Aspartyl-tRNA(Asp) + 2 L-Cysteinyl-tRNA(Cys) + 10 Gln-tRNA(Gln) + 14 L-Glutamyl-tRNA-Glu + 20 Glycyl-tRNA(Gly) + 2 L-Histidyl-tRNA(His) + 17 L-Isoleucyl-tRNA(Ile) + 24 L-Leucyl-tRNA + 12 L-Lysyl-tRNA + 3 L-Methionyl-tRNA + 9 L-Phenylalanyl-tRNA(Phe) + 26 L-Prolyl-tRNA(Pro) + 24 L-Seryl-tRNA(Ser) + 29 L-Threonyl-tRNA(Thr) + 3 L-Tryptophanyl-tRNA(Trp) + 3 L-Tyrosyl-tRNA(Tyr) + 20 L-Valyl-tRNA(Val) + 548 ADP => Spa3 + 21 tRNA(Ala) + 10 tRNA(Arg) + 11 tRNA(Asn) + 14 tRNA(Asp) + 2 tRNA(Cys) + 10 tRNA(Gln) + 14 tRNA-Glu + 20 tRNA(Gly) + 2 tRNA(His) + 17 tRNA(Ile) + 24 tRNA(Leu) + 12 tRNA(Lys) + 3 tRNA(Met) + 9 tRNA(Phe) + 26 tRNA(Pro) + 24 tRNA(Ser) + 29 tRNA(Thr) + 3 tRNA(Trp) + 3 tRNA(Tyr) + 20 tRNA(Val) + 548 GDP + 548 Phosphate | cytosol | - | CEY17_RS01485_protein | -
butanoyl-CoA:carbon-dioxide ligase (ADP-forming) | ATP + Butyryl-CoA + H2CO3 => ADP + Phosphate + H+ + Ethylmalonyl-CoA | cytosol | 6.4.1.3 | CEY17_RS03835 and CEY17_RS03870 and CEY17_RS03875 | -
(S)-ethylmalonyl-CoA carboxy-lyase (butanoyl-CoA-forming) | H+ + Ethylmalonyl-CoA => CO2 + Butyryl-CoA | cytosol | 4.1.1.94 | - | -